Starch and sucrose metabolism in Enterococcus faecium UAA724
Subsystem of AGORA2 Enterococcus faecium UAA724, a genome-scale metabolic model of Enterococcus faecium UAA724, version 2.01. It holds 9 reactions and 11 genes.

- cellobiose + H2O → 2 D-glucose in the cytosol. 1,4-beta-D-Glucan glucohydrolase (EC 3.2.1.21), encoded by SKI_RS11100 or SKI_RS05710 or SKI_RS05930 or SKI_RS12680 or SKI_RS13770.
- H2O + alpha-Methyl-D-glucoside ⇌ D-glucose + methanol in the cytosol. beta-glucosidase (methyl-alpha-D-glucoside) (EC 3.2.1.21), encoded by SKI_RS05710 or SKI_RS05930 or SKI_RS11100 or SKI_RS12680 or SKI_RS13770.
- H2O + beta-Methylglucoside ⇌ D-glucose + methanol in the cytosol. beta-glucosidase (EC 3.2.1.21), encoded by SKI_RS12680 or SKI_RS13770 or SKI_RS11100 or SKI_RS05930 or SKI_RS05710.
- Maltose + phosphate ⇌ beta D-Glucose 1-phosphate + D-glucose in the cytosol. Maltose phosphorylase (EC 2.4.1.8), encoded by (SKI_RS13100 or SKI_RS11655 or SKI_RS13405) and (SKI_RS11655 or SKI_RS13405 or SKI_RS13100).
- phosphate + Trehalose ⇌ beta D-Glucose 1-phosphate + D-glucose in the cytosol. alpha,alpha-Trehalose:orthophosphate beta-D-glucosyltransferase (EC 2.4.1.64), encoded by (SKI_RS13100 or SKI_RS11655 or SKI_RS13405) and (SKI_RS13100 or SKI_RS11655 or SKI_RS13405).
- H2O + Maltose → 2 D-glucose in the cytosol. Alpha-Glucosidase (EC 3.2.1.20), encoded by SKI_RS09440.
- H2O + Maltose 6-phosphate → D-Glucose 6-phosphate + D-glucose in the cytosol. maltose-6-phosphate hydrolase (EC 3.2.1.122), no gene assigned.
- Acetyl-CoA + Maltose ⇌ Acetyl-maltose + CoA in the cytosol. maltose O-acetyltransferase (EC 2.3.1.79), encoded by SKI_RS04600.
- H2O + alpha,alpha-Trehalose 6-phosphate → D-Glucose 6-phosphate + D-glucose in the cytosol. trehalose-6-phosphate hydrolase (EC 3.2.1.93), encoded by SKI_RS13290.